ModelinRefCondition_dudp (SystemsBioinformatics/cbmpy): Glutamate metabolism
Organism: an organism or community that the file does not name
6 reactions.
The model file names no subsystems; reactions are grouped by the subsystem or pathway that their identifiers have in BiGG, VMH, KEGG or MetaCyc, so a group may be only a fragment of its pathway.

- H+ + L-Glutamate => CO2 + 4-Aminobutanoate in the cytosol. Glutamate Decarboxylase (EC 4.1.1.15), no gene assigned.
- H2O + Nicotinamide adenine dinucleotide phosphate + L-Glutamate <=> H+ + Nicotinamide adenine dinucleotide phosphate - reduced + 2-Oxoglutarate + Ammonium in the cytosol. glutamate dehydrogenase (NADP) (EC 1.4.1.13, 1.4.1.3, 1.4.1.4), no gene assigned.
- H+ + Nicotinamide adenine dinucleotide - reduced + 2-Oxoglutarate + L-Glutamine => Nicotinamide adenine dinucleotide + 2 L-Glutamate in the cytosol. glutamate synthase (NADH2) (EC 1.4.1.14), no gene assigned.
- ATP + L-Glutamate + Ammonium => ADP + H+ + Phosphate + L-Glutamine in the cytosol. glutamine synthetase (EC 6.3.1.2), no gene assigned.
- H2O + L-Glutamine => L-Glutamate + Ammonium in the cytosol. glutaminase (EC 1.4.1.13, 1.4.7.1, 3.5.1.2), no gene assigned.
- ATP + H2O + L-Glutamine + L-Glutamyl-tRNA(Gln) => ADP + H+ + Phosphate + L-Glutamate + L-Glutaminyl-tRNA(Gln) in the cytosol. glutamyl-tRNA(Gln) amidotransferase (EC 6.3.5.7), no gene assigned.